Alanine and Aspartate Metabolism in Achromobacter xylosoxidans
Subsystem of Achromobacter xylosoxidans GCA_001038045.1 (cristalzucsd/Achromobacter_xylosoxidans), a genome-scale metabolic model of Achromobacter xylosoxidans. It holds 9 reactions and 8 genes.
The model file names no subsystems; reactions are grouped by the subsystem or pathway that their identifiers have in BiGG, VMH, KEGG or MetaCyc, so a group may be only a fragment of its pathway.

1. Alanine racemase, EC 5.1.1.1
   L-Alanine <=> D-Alanine  (cytoplasm)
   Genes: G_KMJ87863__46__1 or G_KMJ92003__46__1

2. D-Amino acid dehydrogenase, EC 1.4.99.1
   H2O + D-Alanine + FAD => FADH2 + Ammonium + Pyruvate  (cytoplasm)
   Genes: G_KMJ89026__46__1

3. L-alanine transaminase, EC 2.6.1.2
   2-Oxoglutarate + L-Alanine <=> L-Glutamate + Pyruvate  (cytoplasm)
   Genes: G_KMJ90417__46__1

4. Aspartate transaminase, EC 2.6.1.1
   2-Oxoglutarate + L-Aspartate <=> L-Glutamate + Oxaloacetate  (cytoplasm)
   Genes: G_KMJ91877__46__1 or G_KMJ91877__46__1

5. L-asparaginase, EC 3.5.1.38, 3.5.5.4, 3.5.1.1
   H2O + L-Asparagine => Ammonium + L-Aspartate  (periplasm)
   Genes: G_KMJ89629__46__1

6. L-aspartase, EC 4.3.1.1
   L-Aspartate => Ammonium + Fumarate  (cytoplasm)
   Genes: G_KMJ89476__46__1

7. L-asparaginase, EC 3.5.1.38, 3.5.5.4, 3.5.1.1
   H2O + L-Asparagine => L-Aspartate + Ammonium  (cytoplasm)
   Genes: G_KMJ89629__46__1

8. Asparagine synthetase, EC 6.3.1.1, 6.3.5.4
   L-Aspartate + Ammonium + ATP => H+ + Diphosphate + AMP + L-Asparagine  (cytoplasm)
   Genes: G_KMJ90732__46__1

9. Asparagine synthase (glutamine-hydrolysing), EC 6.3.5.4
   L-Aspartate + ATP + L-Glutamine + H2O => H+ + Diphosphate + L-Glutamate + AMP + L-Asparagine  (cytoplasm)
   Genes: G_KMJ90732__46__1